One subsystem of 378_genome (pavan-kumar-s/community_modelling), a genome-scale metabolic model of an organism or community that the file does not name: 4 reactions and 7 genes.

1. L-Glutamate:NADP+ oxidoreductase (deaminating), EC 1.4.1.4
   H2O + L-Glutamate + NADP ⇌ H+ + 2-Oxoglutarate + NADPH + NH3  (cytosol)
   Genes: (NODE_3_349627_348254 or NODE_4_195276_193855) and (NODE_3_205749_207071 or NODE_3_197800_199113) and NODE_4_199789_195305

2. L-Glutamate:ammonia ligase (ADP-forming), EC 6.3.1.2
   ATP + L-Glutamate + NH3 → H+ + ADP + Phosphate + L-Glutamine  (cytosol)
   Genes: NODE_3_243171_245360 or NODE_4_187430_185247

3. glutamine synthetase, putative, EC 6.3.1.2
   ATP + NH3 + Undecaprenyl-diphospho-N-acetylmuramoyl-(N-acetylglucosamine)-L-alanyl-D-glutamyl-L-lysyl-D-alanyl-D-alanine → H+ + ADP + Phosphate + Undecaprenyl-diphospho-N-acetylmuramoyl-(N-acetylglucosamine)-L-alanyl-D-glutaminyl-L-lysyl-D-alanyl-D-alanine  (cytosol)
   Genes: NODE_3_243171_245360 or NODE_4_187430_185247

4. glutamine synthetase, putative, EC 6.3.1.2
   ATP + NH3 + Undecaprenyl-diphospho-N-acetylmuramoyl--N-acetylglucosamine-L-ala-D-glu-meso-2-6-diaminopimeloyl-D-ala-D-ala → H+ + ADP + Phosphate + Undecaprenyl-diphospho-N-acetylmuramoyl-(N-acetylglucosamine)-L-alanyl-D-glutaminyl-meso-2,6-diaminopimeloyl-D-alanyl-D-alanine  (cytosol)
   Genes: NODE_3_243171_245360 or NODE_4_187430_185247

Genes: NODE_3_349627_348254, NODE_4_195276_193855, NODE_3_205749_207071, NODE_3_197800_199113, NODE_4_199789_195305, NODE_3_243171_245360, NODE_4_187430_185247

Subsystem: nitrate reduction VI (assimilatory)